A KEGG organism pathway
Organism: Mycoplasmoides gallisepticum NC95_13295-2-2P (Prokaryotes > Bacteria > Mycoplasmatota > Mycoplasmoides)
Projected from a reference pathway through KEGG orthologs, so not all of it need apply to this organism.

## Genes
  rpoA (HFMG95NCA_4826): DNA-directed RNA polymerase subunit alpha (RpoA) [K03040; EC 2.7.7.6]
  rpoB (HFMG95NCA_1731): DNA-directed RNA polymerase subunit beta (RNAP subunit beta) [K03043; EC 2.7.7.6]
  rpoC (HFMG95NCA_1753): DNA-directed RNA polymerase subunit beta' (RNAP subunit beta') [K03046; EC 2.7.7.6]
  rpoE (HFMG95NCA_5034): DNA-directed RNA polymerase subunit delta [K03048]

The pathway described above: RNA polymerase - Mycoplasmoides gallisepticum NC95_13295-2-2P
KEGG pathway mgs03020
Class: Genetic Information Processing > Transcription
